One subsystem of AGORA2 Anaerococcus lactolyticus S7 1 13, a genome-scale metabolic model of Anaerococcus lactolyticus S7 1 13, version 2.01: 4 reactions and 3 genes.

- 4 Fe2+ + 4 H+ + O2 => 4 Fe3+ + 2 H2O in the cytosol. Ferroxidase (EC 1.16.3.1), encoded by HMPREF1630_RS00265.
- ATP + GTP => AMP + Guanosine 3-diphosphate 5-triphosphate + H+ in the cytosol. GTP diphosphokinase (EC 2.7.6.5), encoded by HMPREF1630_RS08765.
- ATP + Riboflavin => ADP + FMN + H+ in the cytosol. Riboflavin Kinase (EC 2.7.1.26), encoded by HMPREF1630_RS03295 and HMPREF1630_RS03295.
- ATP + FMN + H+ => FAD + Diphosphate in the cytosol. FMN Adenylyltransferase (EC 2.7.7.2), encoded by HMPREF1630_RS03295 and HMPREF1630_RS03295.

Subsystem: Vitamin B2 metabolism